One subsystem of EMBL GEMs Paeniclostridium sordellii CBA7122, a genome-scale metabolic model of Paeniclostridium sordellii CBA7122: 4 reactions and 4 genes.
The model file names no subsystems; reactions are grouped by the subsystem or pathway that their identifiers have in BiGG, VMH, KEGG or MetaCyc, so a group may be only a fragment of its pathway.

reaction | equation | compartment | EC | gene rule | PMID
DCMP deaminase | DCMP + H+ + H2O <=> DUMP + Ammonium | cytosol | 3.5.4.12 | WP_021129367.1 | -
Pyrimidine-nucleoside phosphorylase (cytosine) | Cytosine + Alpha-D-Ribose 1-phosphate => Cytidine + Phosphate | cytosol | 2.4.2.2 | WP_055340268.1 | -
ITP:cytidine 5'-phosphotransferase | Cytidine + ITP => CMP + H+ + IDP | cytosol | 2.7.1.48 | udk [WP_021129154_1] | -
Uridine kinase (ITP:Uridine) | ITP + Uridine => H+ + IDP + UMP | cytosol | 2.7.1.48 | WP_021127673.1 or udk [WP_021129154_1] | -

Genes: WP_021129367.1, udk, WP_055340268.1, WP_021127673.1

Subsystem: Pyrimidine metabolism